A KEGG organism pathway
Organism: Rhodopseudomonas sp. P1 (Prokaryotes > Bacteria > Alphaproteobacteria > Rhodopseudomonas)
Projected from a reference pathway through KEGG orthologs, so not all of it need apply to this organism.
Only part of this genome's gene assignments is listed here.

[Reactions]
  (Z)-But-2-ene-1,2,3-tricarboxylate <=> (2S,3R)-3-Hydroxybutane-1,2,3-tricarboxylate. (2S,3R)-3-Hydroxybutane-1,2,3-tricarboxylate <=> (Z)-But-2-ene-1,2,3-tricarboxylate + H2O (R04425, EC 4.2.1.99). Catalysed by aconitate hydratase A / 2-methylisocitrate dehydratase: acnA (LRC39_01005).
  Enzyme N6-(dihydrolipoyl)lysine => Enzyme N6-(lipoyl)lysine. Enzyme N6-(dihydrolipoyl)lysine + NAD+ <=> Enzyme N6-(lipoyl)lysine + NADH + H+ (R07618, EC 1.8.1.4). Catalysed by dihydrolipoyl dehydrogenase: lpdA (LRC39_00920), lpdA (LRC39_14415).
  beta-Alanine <=> 3-Oxopropanoate. beta-Alanine + 2-Oxoglutarate <=> 3-Oxopropanoate + L-Glutamate (R00908, EC 2.6.1.19). Catalysed by 4-aminobutyrate aminotransferase / (S)-3-amino-2-methylpropionate transaminase / 5-aminovalerate transaminase: gabT (LRC39_11730).
  Acetyl-CoA => Malonyl-CoA. ATP + Acetyl-CoA + HCO3- <=> ADP + Orthophosphate + Malonyl-CoA (R00742, EC 6.4.1.2). Catalysed by acetyl-CoA carboxylase, biotin carboxylase subunit: accC (LRC39_12445); acetyl-CoA carboxylase carboxyl transferase subunit beta: accD (LRC39_00380); acetyl-CoA carboxylase biotin carboxyl carrier protein: accB (LRC39_12450).
  Succinate <=> Succinyl-CoA. ATP + Succinate + CoA <=> ADP + Orthophosphate + Succinyl-CoA (R00405, EC 6.2.1.5). Catalysed by succinyl-CoA synthetase alpha subunit: sucD (LRC39_00945); succinyl-CoA synthetase beta subunit: sucC (LRC39_00950).

Name of this pathway: Propanoate metabolism - Rhodopseudomonas sp. P1
KEGG pathway rhoe00640
Class: Metabolism > Carbohydrate metabolism
